Reactions with no subsystem in Mycobacterium marinum (strain ATCC BAA-535 / M) (part 5 of 8)
Subsystem of Path2Models BMID000000140869, a genome-scale metabolic model of Mycobacterium marinum (strain ATCC BAA-535 / M). It holds 1005 reactions and 754 genes.

534. MNXR36765_i, EC 2.1.1.131
   2 H(+) + precorrin-4(8-) + S-adenosyl-L-homocysteine <=> S-adenosyl-L-methionine + precorrin-3B  (intracellular)
   Genes: MetaCyc_GJOB_3063_MONOMER

535. S-adenosyl-L-methionine:(E)-prop-1-ene-1,2,3-tricarboxylate 2'-O-methyltransferase (MNXR441_i), EC 2.1.1.144
   trans-aconitate(3-) + S-adenosyl-L-methionine <=> S-adenosyl-L-homocysteine + (2E)-3-(methoxycarbonyl)pent-2-enedioate(2-)  (intracellular)
   Genes: MetaCyc_GJOB_551_MONOMER

536. MNXR57541_i, EC 2.1.1.221
   H(+) + S-adenosyl-L-homocysteine + N1-methylguanine9 in tRNA <=> guanine9 in tRNA + S-adenosyl-L-methionine  (intracellular)
   Genes: MetaCyc_GJOB_1812_MONOMER

537. MNXR57540_i, EC 2.1.1.228
   H(+) + S-adenosyl-L-homocysteine + N1-methylguanine37 in tRNA <=> guanine37 in tRNA + S-adenosyl-L-methionine  (intracellular)
   Genes: MetaCyc_GJOB_1812_MONOMER

538. MNXR24845_i, EC 2.1.1.33
   S-adenosyl-L-homocysteine + N7-methylguanine46 in tRNA <=> guanine46 in tRNA + S-adenosyl-L-methionine  (intracellular)
   Genes: MetaCyc_GJOB_447_MONOMER

539. S-adenosyl-L-methionine:fluoride adenosyltransferase (MNXR8095_i), EC 2.5.1.63
   5'-deoxy-5'-fluoroadenosine + L-methionine zwitterion <=> S-adenosyl-L-methionine + fluoride  (intracellular)

540. S-Adenosyl-L-methionine:unsaturated-phospholipid methyltransferase (cyclizing) (MNXR19362_i), EC 2.1.1.79
   H(+) + S-adenosyl-L-homocysteine + a phospholipid cyclopropane fatty acid <=> a phospholipid olefinic fatty acid + S-adenosyl-L-methionine  (intracellular)
   Genes: MetaCyc_GJOB_769_MONOMER or MetaCyc_GJOB_832_MONOMER or MetaCyc_GJOB_5282_MONOMER

541. MNXR49698_i, EC 2.1.1.-
   S-adenosyl-L-homocysteine + a methylated methyl acceptor <=> S-adenosyl-L-methionine + a demethylated methyl acceptor  (intracellular)

542. MNXR24112_i, EC 1.2.4.1
   H(+) + pyruvate + a [pyruvate dehydrogenase E2 protein] N6-lipoyl-L-lysine <=> CO(2) + a [pyruvate dehydrogenase E2 protein] N6-S-acetyldihydrolipoyl-L-lysine  (intracellular)
   Genes: MetaCyc_GJOB_3342_MONOMER or MetaCyc_GJOB_3343_MONOMER or MetaCyc_GJOB_3355_MONOMER or MetaCyc_GJOB_3510_MONOMER or MetaCyc_GJOB_3511_MONOMER or MetaCyc_GJOB_3870_MONOMER or MetaCyc_GJOB_3871_MONOMER or MetaCyc_GJOB_4073_MONOMER

543. MNXR62612_i
   Thiamine diphosphate + a [pyruvate dehydrogenase E2 protein] N6-S-acetyldihydrolipoyl-L-lysine <=> a [pyruvate dehydrogenase E2 protein] N6-lipoyl-L-lysine + 2-Hydroxyethyl-ThPP  (intracellular)
   Genes: MetaCyc_GJOB_3342_MONOMER or MetaCyc_GJOB_3343_MONOMER or MetaCyc_GJOB_3355_MONOMER or MetaCyc_GJOB_3510_MONOMER or MetaCyc_GJOB_3511_MONOMER or MetaCyc_GJOB_3870_MONOMER or MetaCyc_GJOB_3871_MONOMER or MetaCyc_GJOB_4073_MONOMER

544. 2-Acetolactate pyruvate-lyase (carboxylating) (MNXR56370_i), EC 2.2.1.6
   pyruvate + 2-Hydroxyethyl-ThPP <=> H(+) + 2-acetyllactate + Thiamine diphosphate  (intracellular)
   Genes: MMAR_1508 or MMAR_1710 or MMAR_1711 or MMAR_2332 or MMAR_2697 or MMAR_3281 or MMAR_4997

545. MNXR57101_i, EC 2.7.6.2
   H(+) + AMP + Thiamine diphosphate <=> ATP + thiamine(1+)  (intracellular)

546. MNXR5047_i, EC 3.1.3.2
   H2O + thiamine(1+) monophosphate(2-) <=> thiamine(1+) + phosphate  (intracellular)
   Genes: MetaCyc_GJOB_1222_MONOMER or MetaCyc_GJOB_1350_MONOMER or MetaCyc_GJOB_3324_MONOMER or MetaCyc_GJOB_4442_MONOMER

547. MNXR63992_i, EC 2.3.1.-
   8 CoA + 8 CO(2) + octaketide <=> a polyketide synthase containing an [acp] domain + 8 malonyl-CoA  (intracellular)

548. MNXR24383_i, EC 4.-.-.-
   H2O + a polyketide synthase containing an [acp] domain + 4-(3'-acetyl-5'-hydroxy-4'-oxo-1',4'-dihydronapthalen-2'-yl)-3-oxobutanoate <=> a (3'-hydroxy-2'-(3''-oxobutanoyl)phenyl)-3,5-dioxohexanethioate-[PKS-acp]  (intracellular)

549. MNXR24382_i, EC 4.2.1.-
   a (1',5'-dihydroxy-3'-oxo-2'-(3''-oxobutanoyl)cyclohexyl)-3,5-dioxohexanethioate-[PKS-acp] <=> a (3'-hydroxy-2'-(3''-oxobutanoyl)phenyl)-3,5-dioxohexanethioate-[PKS-acp] + 2 H2O  (intracellular)

550. MNXR24483_i
   a C87-trans-keto-mycolate-[pks13-c-ppb] + D-mannopyranosyl-1-phosphoheptaprenol <=> 6-O-trans-keto-mycolyl-β-D-mannopyranosyl-1-phosphoheptaprenol + a polyketide synthase containing an [acp] domain  (intracellular)

551. MNXR24574_i
   6-O-trans-keto-mycolyl-β-D-mannopyranosyl-1-phosphoheptaprenol + alpha,alpha-trehalose 6-phosphate(2-) <=> 6-O-trans-keto-mycolyl-trehalose-6-phosphate + D-mannopyranosyl-1-phosphoheptaprenol  (intracellular)

552. MNXR24436_i, EC 3.1.3.12
   trehalose-trans-keto-mono-mycolate + phosphate <=> 6-O-trans-keto-mycolyl-trehalose-6-phosphate + H2O  (intracellular)
   Genes: MetaCyc_GJOB_1162_MONOMER or MetaCyc_GJOB_2272_MONOMER

553. MNXR24573_i
   6-O-cis-keto-mycolyl-β-D-mannopyranosyl-1-phosphoheptaprenol + alpha,alpha-trehalose 6-phosphate(2-) <=> 6-O-cis-keto-mycolyl-trehalose-6-phosphate + D-mannopyranosyl-1-phosphoheptaprenol  (intracellular)

554. MNXR24435_i, EC 3.1.3.12
   trehalose-cis-keto-mono-mycolate + phosphate <=> 6-O-cis-keto-mycolyl-trehalose-6-phosphate + H2O  (intracellular)
   Genes: MetaCyc_GJOB_1162_MONOMER or MetaCyc_GJOB_2272_MONOMER

555. MNXR24572_i
   6-O-trans-methoxy-mycolyl-β-D-mannopyranosyl-1-phosphoheptaprenol + alpha,alpha-trehalose 6-phosphate(2-) <=> 6-O-trans-methoxy-mycolyl-trehalose-6-phosphate + D-mannopyranosyl-1-phosphoheptaprenol  (intracellular)

556. MNXR24434_i, EC 3.1.3.12
   trehalose-trans-methoxy-mono-mycolate + phosphate <=> 6-O-trans-methoxy-mycolyl-trehalose-6-phosphate + H2O  (intracellular)
   Genes: MetaCyc_GJOB_1162_MONOMER or MetaCyc_GJOB_2272_MONOMER

557. MNXR24571_i
   6-O-cis-methoxy-mycolyl-β-D-mannopyranosyl-1-phosphoheptaprenol + alpha,alpha-trehalose 6-phosphate(2-) <=> 6-O-cis-methoxy-mycolyl-trehalose-6-phosphate + D-mannopyranosyl-1-phosphoheptaprenol  (intracellular)

558. MNXR24433_i, EC 3.1.3.12
   trehalose-cis-methoxy-mono-mycolate + phosphate <=> 6-O-cis-methoxy-mycolyl-trehalose-6-phosphate + H2O  (intracellular)
   Genes: MetaCyc_GJOB_1162_MONOMER or MetaCyc_GJOB_2272_MONOMER

559. MNXR24570_i
   6-O-mycolyl-trehalose-6-phosphate + D-mannopyranosyl-1-phosphoheptaprenol <=> 6-O-mycolyl-β-D-mannopyranosyl-1-phosphoheptaprenol + alpha,alpha-trehalose 6-phosphate(2-)  (intracellular)

560. MNXR24479_i
   a C78-α-mycolate-[pks13-c-ppb] + D-mannopyranosyl-1-phosphoheptaprenol <=> 6-O-mycolyl-β-D-mannopyranosyl-1-phosphoheptaprenol + a polyketide synthase containing an [acp] domain  (intracellular)

561. MNXR24482_i
   a C86-cis-keto-mycolate-[pks13-c-ppb] + D-mannopyranosyl-1-phosphoheptaprenol <=> 6-O-cis-keto-mycolyl-β-D-mannopyranosyl-1-phosphoheptaprenol + a polyketide synthase containing an [acp] domain  (intracellular)

562. MNXR24481_i
   a C86-trans-methoxy-mycolate-[pks13-c-ppb] + D-mannopyranosyl-1-phosphoheptaprenol <=> 6-O-trans-methoxy-mycolyl-β-D-mannopyranosyl-1-phosphoheptaprenol + a polyketide synthase containing an [acp] domain  (intracellular)

563. MNXR24480_i
   a C85-cis-methoxy-mycolate-[pks13-c-ppb] + D-mannopyranosyl-1-phosphoheptaprenol <=> 6-O-cis-methoxy-mycolyl-β-D-mannopyranosyl-1-phosphoheptaprenol + a polyketide synthase containing an [acp] domain  (intracellular)

564. MNXR61575_i, EC 2.4.1.36
   H(+) + alpha-D-glucose 6-phosphate(2-) + GDP-D-glucose <=> H(+) + GDP(2-) + alpha,alpha-trehalose 6-phosphate(2-)  (intracellular)
   Genes: MetaCyc_GJOB_5020_MONOMER

565. MNXR55552_i, EC 2.7.6.5
   H(+) + guanosine 3',5'-bis(diphosphate) + AMP <=> ATP + GDP(2-)  (intracellular)
   Genes: MetaCyc_GJOB_2140_MONOMER

566. Itaconate:CoA ligase (GDP-forming) (MNXR55661_i), EC 6.2.1.4
   H(+) + CoA + itaconate(2-) + GTP <=> itaconyl-CoA(5-) + GDP(2-) + phosphate  (intracellular)
   Genes: MetaCyc_GJOB_4585_MONOMER or MetaCyc_GJOB_4586_MONOMER

567. MNXR63988_i, EC 1.17.4.-
   H2O + dGDP + an oxidized NrdH glutaredoxin-like protein <=> GDP(2-) + a reduced NrdH glutaredoxin-like protein  (intracellular)

568. MNXR62119_i, EC 1.17.4.-
   CDP + an oxidized NrdH glutaredoxin-like protein <=> H2O + dCDP + a reduced NrdH glutaredoxin-like protein  (intracellular)

569. MNXR63986_i, EC 1.17.4.-
   UDP + a reduced NrdH glutaredoxin-like protein <=> H2O + dUDP + an oxidized NrdH glutaredoxin-like protein  (intracellular)

570. MNXR63987_i, EC 1.17.4.-
   H2O + dADP + an oxidized NrdH glutaredoxin-like protein <=> ADP + a reduced NrdH glutaredoxin-like protein  (intracellular)

571. MNXR54908_i
   H(+) + (S)-lactate + GTP <=> H(+) + (2S)-2-phospholactate + GDP(2-)  (intracellular)

572. MNXR62520_i, EC 2.4.1.270
   H(+) + 2-O-(alpha-D-glucopyranosyl)-3-O-phospho-D-glycerate + GDP-alpha-D-mannose <=> H(+) + GDP(2-) + 2-[2-O-(α-D-mannopyranosyl)-α-D-glucopyranosyl]-3-phospho-D-glycerate  (intracellular)

573. MNXR37496_i, EC 3.1.3.-
   H2O + 2-[2-O-(α-D-mannopyranosyl)-α-D-glucopyranosyl]-3-phospho-D-glycerate <=> 2-[2-O-(α-D-mannopyranosyl)-α-D-glucopyranosyl]-D-glycerate + phosphate  (intracellular)

574. MNXR22870_i, EC 2.4.1.-
   H(+) + alpha,alpha-trehalose 6-phosphate(2-) + ADP <=> alpha-D-glucose 6-phosphate(2-) + ADP-D-glucose  (intracellular)
   Genes: MetaCyc_GJOB_5020_MONOMER

575. MNXR61852_i, EC 6.4.1.2
   H(+) + ADP + phosphate + malonyl-CoA <=> acetyl-CoA(4-) + ATP + bicarbonate  (intracellular)
   Genes: MetaCyc_GJOB_1343_MONOMER or MetaCyc_GJOB_3361_MONOMER or MetaCyc_GJOB_3876_MONOMER or MetaCyc_GJOB_4569_MONOMER

576. Cyanate aminohydrolase (MNXR1328_i), EC 4.2.1.104
   H(+) + 2 CO(2) + NH4(+) <=> 3 H(+) + isocyanic acid + bicarbonate  (intracellular)
   Genes: MetaCyc_GJOB_961_MONOMER

577. MNXR62080_i, EC 6.4.1.3
   H(+) + ADP + phosphate + (S)-methylmalonyl-CoA <=> ATP + bicarbonate + propanoyl-CoA  (intracellular)
   Genes: MetaCyc_GJOB_1257_MONOMER or MetaCyc_GJOB_1961_MONOMER or MetaCyc_GJOB_3361_MONOMER or MetaCyc_GJOB_3875_MONOMER or MetaCyc_GJOB_3876_MONOMER or MetaCyc_GJOB_4569_MONOMER or MetaCyc_GJOB_4570_MONOMER

578. MNXR62031_i, EC 4.1.1.41
   H(+) + (S)-methylmalonyl-CoA <=> CO(2) + propanoyl-CoA  (intracellular)
   Genes: MetaCyc_GJOB_1257_MONOMER or MetaCyc_GJOB_1961_MONOMER or MetaCyc_GJOB_3361_MONOMER or MetaCyc_GJOB_3875_MONOMER or MetaCyc_GJOB_3876_MONOMER or MetaCyc_GJOB_4569_MONOMER or MetaCyc_GJOB_4570_MONOMER

579. MNXR63862_i, EC 4.1.1.41
   H(+) + (R)-methylmalonyl-CoA <=> CO(2) + propanoyl-CoA  (intracellular)
   Genes: MetaCyc_GJOB_1257_MONOMER or MetaCyc_GJOB_1961_MONOMER or MetaCyc_GJOB_3361_MONOMER or MetaCyc_GJOB_3875_MONOMER or MetaCyc_GJOB_3876_MONOMER or MetaCyc_GJOB_4569_MONOMER or MetaCyc_GJOB_4570_MONOMER

580. MNXR62675_i, EC 1.2.1.-
   H(+) + NADH(2-) + propanoyl-CoA <=> CoA + NAD(+) + propanal  (intracellular)
   Genes: MetaCyc_GJOB_5064_MONOMER

581. MNXR64015_i, EC 1.3.1.-
   H(+) + NADH(2-) + a trans-delta2-cis-delta19-C38:2-[acp] <=> a cis-delta19-C38:1-[acp] + NAD(+)  (intracellular)

582. MNXR64018_i, EC 2.3.1.41
   a cis-delta19-C38:1-[acp] + a malonyl-[acp] <=> a cis-delta21-3-oxo-C40:1-[acp] + CO(2) + holo-[acyl-carrier protein]  (intracellular)

583. MNXR64043_i, EC 1.1.1.100
   H(+) + a cis-delta21-3-oxo-C40:1-[acp] + NADPH <=> a cis-delta21-3-hydroxyC40:1-[acp] + NADP(+)  (intracellular)
   Genes: MetaCyc_GJOB_2304_MONOMER or MetaCyc_GJOB_4751_MONOMER

584. MNXR24502_i
   a cis-delta21-3-hydroxyC40:1-[acp] <=> a trans-delta2-cis-delta21-C40:2-[acp] + H2O  (intracellular)

585. MNXR24546_i
   a cis,cis-delta3,21-C40:2-[acp] <=> a trans-delta2-cis-delta21-C40:2-[acp]  (intracellular)

586. MNXR23882_i, EC 1.1.1.100
   H(+) + NADPH + a 3-oxo-palmitoyl-[acp] <=> an (R)-3-hydroxypalmitoyl-[acp] + NADP(+)  (intracellular)
   Genes: MetaCyc_GJOB_2304_MONOMER or MetaCyc_GJOB_4751_MONOMER

587. MNXR20008_i, EC 4.2.1.59
   H2O + a trans hexadecenoyl-[acp] <=> an (R)-3-hydroxypalmitoyl-[acp]  (intracellular)

588. adrenodoxin:NADP+ oxidoreductase (MNXR61408_i), EC 1.18.1.-, 1.18.1.2, 1.18.1.6
   H(+) + 2 oxidized adrenodoxin + NADPH <=> NADP(+) + 2 reduced adrenal ferredoxin  (intracellular)
   Genes: MetaCyc_GJOB_1532_MONOMER or MetaCyc_GJOB_3441_MONOMER or MetaCyc_GJOB_4681_MONOMER

589. MNXR64012_i, EC 1.1.1.100
   H(+) + a cis-delta19-3-oxo-C38:1-[acp] + NADPH <=> a cis-delta19-3-hydroxyC38:1-[acp] + NADP(+)  (intracellular)
   Genes: MetaCyc_GJOB_2304_MONOMER or MetaCyc_GJOB_4751_MONOMER

590. MNXR24417_i
   a cis-delta19-3-hydroxyC38:1-[acp] <=> a trans-delta2-cis-delta19-C38:2-[acp] + H2O  (intracellular)

591. MNXR23892_i, EC 1.1.1.100
   H(+) + a 3-oxo-cis-vaccenoyl-[acp] + NADPH <=> a (R)-3-hydroxy-cis-vaccenoyl-[acp] + NADP(+)  (intracellular)
   Genes: MetaCyc_GJOB_2304_MONOMER or MetaCyc_GJOB_4751_MONOMER

592. MNXR23893_i, EC 4.2.1.59
   a (R)-3-hydroxy-cis-vaccenoyl-[acp] <=> a cis-vaccen-2-enoyl-[acp] + H2O  (intracellular)

593. MNXR23894_i
   H(+) + a cis-vaccen-2-enoyl-[acp] + NADPH <=> a cis-vaccenoyl-[acp] + NADP(+)  (intracellular)

594. MNXR37890_i, EC 3.1.2.14
   H(+) + cis-vaccenate + holo-[acyl-carrier protein] <=> a cis-vaccenoyl-[acp] + H2O  (intracellular)

595. MNXR20965_i, EC 1.1.1.100
   H(+) + a 3-oxo-cis-Δ7-tetradecenoyl-[acp] + NADPH <=> a 3R-hydroxy cis Δ7-tetradecenoyl-[acp] + NADP(+)  (intracellular)
   Genes: MetaCyc_GJOB_2304_MONOMER or MetaCyc_GJOB_4751_MONOMER

596. MNXR20966_i, EC 4.2.1.59
   a 3R-hydroxy cis Δ7-tetradecenoyl-[acp] <=> a trans-Δ3-cis-Δ7-tetradecenoyl-[acp] + H2O  (intracellular)

597. MNXR20967_i, EC 1.3.1.10
   H(+) + a trans-Δ3-cis-Δ7-tetradecenoyl-[acp] + NADPH <=> a cis-Δ7-tetradecenoyl-[acp] + NADP(+)  (intracellular)

598. MNXR37316_i, EC 2.3.1.41
   a 3-oxo-cis-Δ9-hexadecenoyl-[acp] + CO(2) + holo-[acyl-carrier protein] <=> a cis-Δ7-tetradecenoyl-[acp] + a malonyl-[acp]  (intracellular)

599. MNXR64030_i, EC 2.3.1.179
   a cis,cis-delta3,15-C34:2-[acp] + a malonyl-[acp] <=> a cis,cis-delta5,17-3-oxo-C36:2-[acp] + CO(2) + holo-[acyl-carrier protein]  (intracellular)

600. MNXR64009_i, EC 2.3.1.41
   a cis-delta17-C36:1-[acp] + a malonyl-[acp] <=> a cis-delta19-3-oxo-C38:1-[acp] + CO(2) + holo-[acyl-carrier protein]  (intracellular)

601. MNXR64084_i, EC 2.3.1.41
   a cis-delta15-C34:1-[acp] + a malonyl-[acp] <=> a cis-delta17-3-oxo-C36:1-[acp] + CO(2) + holo-[acyl-carrier protein]  (intracellular)

602. MNXR64086_i, EC 1.1.1.100
   H(+) + a cis-delta17-3-oxo-C36:1-[acp] + NADPH <=> a cis-delta17-3-hydroxyC36:1-[acp] + NADP(+)  (intracellular)

603. MNXR24591_i
   a cis-delta17-3-hydroxyC36:1-[acp] <=> a trans-delta2-cis-delta17-C36:2-[acp] + H2O  (intracellular)

604. MNXR64092_i, EC 1.3.1.-
   H(+) + NADH(2-) + a trans-delta2-cis-delta17-C36:2-[acp] <=> a cis-delta17-C36:1-[acp] + NAD(+)  (intracellular)

605. MNXR64057_i, EC 1.3.1.-
   H(+) + NADH(2-) + a trans-delta2-cis-delta15-C34:2-[acp] <=> a cis-delta15-C34:1-[acp] + NAD(+)  (intracellular)

606. MNXR22309_i, EC 1.1.1.145
   H(+) + NADH(2-) + cholest-5-en-3-one <=> cholesterol + NAD(+)  (intracellular)
   Genes: MetaCyc_GJOB_4392_MONOMER

607. MNXR11020_i, EC 1.1.3.6
   cholesterol + dioxygen <=> hydrogen peroxide + cholest-5-en-3-one  (intracellular)
   Genes: MetaCyc_GJOB_1145_MONOMER or MetaCyc_GJOB_3849_MONOMER

608. MNXR22310_i, EC 5.3.3.1
   cholest-4-en-3-one <=> cholest-5-en-3-one  (intracellular)
   Genes: MetaCyc_GJOB_1145_MONOMER or MetaCyc_GJOB_3849_MONOMER

609. hydrogen:NAD+, ferredoxin oxidoreductase (MNXR57497_i), EC 1.12.1.4
   5 H(+) + NADH(2-) + 2 reduced ferredoxin <=> 2 oxidized ferredoxin + NAD(+) + 2 H2  (intracellular)
   Genes: MetaCyc_GJOB_1665_MONOMER or MetaCyc_GJOB_1666_MONOMER

610. MNXR57132_i, EC 1.2.7.4
   H(+) + CO(2) + reduced ferredoxin <=> oxidized ferredoxin + H2O + carbon monoxide  (intracellular)
   Genes: MetaCyc_GJOB_4987_MONOMER

611. MNXR61462_i, EC 1.2.2.4
   2 H(+) + 2 ferrocytochrome b-561 + CO(2) <=> 2 ferricytochrome b-561 + H2O + carbon monoxide  (intracellular)
   Genes: MetaCyc_GJOB_4987_MONOMER

612. MNXR61480_i, EC 1.2.7.3
   CO(2) + 2 reduced ferredoxin + succinyl-CoA <=> CoA + 2 oxidized ferredoxin + 2-oxoglutarate  (intracellular)
   Genes: MetaCyc_GJOB_3825_MONOMER

613. MNXR62712_i, EC 2.6.1.-
   H(+) + 2-oxoglutarate + an aminated amine donor <=> L-glutamate + a deaminated amine donor  (intracellular)

614. MNXR62223_i, EC 2.6.1.-
   3 H(+) + piperideine + H2O + an aminated amine donor <=> H(+) + cadaverine + a deaminated amine donor  (intracellular)
   Genes: MetaCyc_GJOB_1249_MONOMER

615. MNXR62456_i, EC 2.6.1.-
   H(+) + an aminated amine donor + 3-[(1S)-cyclohex-3-en-1-yl)]-2-oxopropanoate <=> L-3-cyclohex-2'-enylalanine + a deaminated amine donor  (intracellular)

616. MNXR63637_i, EC 2.6.1.-
   H(+) + an aminated amine donor + vanillin <=> vanillylamine + a deaminated amine donor  (intracellular)
   Genes: MetaCyc_GJOB_5375_MONOMER

617. pyridoxal 5'-phosphate synthase (glutamine hydrolyzing) (MNXR59040_i), EC 4.3.3.6
   H(+) + pyridoxal 5'-phosphate + 3 H2O + L-glutamate + phosphate <=> L-glutamine zwitterion + D-glyceraldehyde 3-phosphate + D-ribose 5-phosphate  (intracellular)
   Genes: MetaCyc_GJOB_2110_MONOMER

618. pyridoxal 5'-phosphate synthase (glutamine hydrolyzing) (MNXR57584_i), EC 4.3.3.6
   H(+) + pyridoxal 5'-phosphate + 4 H2O + phosphate <=> NH4(+) + D-glyceraldehyde 3-phosphate + D-ribose 5-phosphate  (intracellular)
   Genes: MetaCyc_GJOB_2110_MONOMER

619. MNXR61515_i, EC 2.3.2.13
   an alkylamine + a [protein]-L-glutamine <=> NH4(+) + a protein-N5-alkylglutamine  (intracellular)
   Genes: MetaCyc_GJOB_2180_MONOMER

620. D-Amino-acid:oxygen oxidoreductase (deaminating) (MNXR14787_i), EC 1.4.3.2, 1.4.3.3
   H2O + dioxygen + a D-amino acid <=> NH4(+) + hydrogen peroxide + a 2-oxocarboxylate  (intracellular)
   Genes: MetaCyc_GJOB_2944_MONOMER

621. 2-oxo-acid carboxy-lyase (aldehyde-forming) (MNXR14641_i), EC 4.1.1.1
   H(+) + a 2-oxocarboxylate <=> CO(2) + aldehyde  (intracellular)
   Genes: MetaCyc_GJOB_4027_MONOMER or MetaCyc_GJOB_4028_MONOMER

622. MNXR63782_i, EC 1.4.3.4
   H2O + dioxygen + monoamine <=> hydrogen peroxide + aldehyde + an alkylamine  (intracellular)
   Genes: MetaCyc_GJOB_1395_MONOMER or MetaCyc_GJOB_2627_MONOMER

623. MNXR22038_i
   H(+) + a reduced hydrogenase 3 + CO(2) <=> an oxidized hydrogenase 3 + formate  (intracellular)

624. MNXR62576_i
   2 H(+) + a reduced hydrogenase 3 <=> an oxidized hydrogenase 3 + H2  (intracellular)
   Genes: MetaCyc_GJOB_1665_MONOMER or MetaCyc_GJOB_1666_MONOMER

625. hydrogen:ferredoxin oxidoreductase (MNXR56779_i), EC 1.12.7.2, 1.12.99.-
   2 H(+) + reduced ferredoxin <=> oxidized ferredoxin + H2  (intracellular)
   Genes: MetaCyc_GJOB_1665_MONOMER or MetaCyc_GJOB_1666_MONOMER

626. MNXR63898_i, EC 1.12.99.6
   2 H(+) + H2 + a menaquinone <=> 2 H(+) + a menaquinol  (intracellular)
   Genes: MetaCyc_GJOB_1665_MONOMER or MetaCyc_GJOB_1666_MONOMER

627. MNXR63934_i, EC 1.3.5.3
   protoporphyrinogen(2-) + 3 a menaquinone <=> 3 a menaquinol + Protoporphyrin  (intracellular)

628. MNXR52452_i, EC 1.1.5.4
   a menaquinol + oxaloacetate <=> a menaquinone + (S)-malate  (intracellular)
   Genes: MetaCyc_GJOB_1891_MONOMER

629. MNXR52112_i, EC 1.3.5.4
   succinate(2-) + a menaquinone <=> a menaquinol + fumarate(2-)  (intracellular)
   Genes: MetaCyc_GJOB_508_MONOMER

630. MNXR22505_i, EC 4.3.2.1
   L-canavanine + fumarate(2-) <=> canavaninosuccinate  (intracellular)
   Genes: MetaCyc_GJOB_2486_MONOMER

631. MNXR20784_i, EC 6.3.4.5
   H(+) + canavaninosuccinate + diphosphate(3-) + AMP <=> O-ureidohomoserine + ATP + L-aspartate(1-)  (intracellular)
   Genes: MetaCyc_GJOB_2485_MONOMER

632. MNXR23556_i, EC 2.1.3.-
   carbamoyl phosphate(2-) + L-canaline <=> O-ureidohomoserine + phosphate  (intracellular)
   Genes: MetaCyc_GJOB_2483_MONOMER

633. MNXR36924_i, EC 3.4.13.21
   an L-amino acid + L-aspartate(1-) <=> a dipetide with aspartate at N-terminal + H2O  (intracellular)
   Genes: MetaCyc_GJOB_3092_MONOMER or MetaCyc_GJOB_4796_MONOMER

634. MNXR62985_i, EC 6.3.2.29
   ATP + L-aspartate(1-) + cyanophycin primer <=> ADP + phosphate + cyanophycin primer-L-aspartate  (intracellular)
   Genes: MetaCyc_GJOB_2422_MONOMER

635. MNXR62986_i, EC 6.3.2.30
   ATP + L-argininium(1+) + cyanophycin primer-L-aspartate <=> ADP + cyanophycin macromolecule + phosphate  (intracellular)
   Genes: MetaCyc_GJOB_2422_MONOMER

636. MNXR61844_i, EC 6.3.2.30
   ADP + cyanophycin macromolecule + phosphate <=> [cyanophycin]-L-aspartate + ATP + L-argininium(1+)  (intracellular)
   Genes: MetaCyc_GJOB_2422_MONOMER

637. MNXR61843_i, EC 6.3.2.29
   ATP + L-aspartate(1-) + cyanophycin macromolecule <=> [cyanophycin]-L-aspartate + ADP + phosphate  (intracellular)
   Genes: MetaCyc_GJOB_2422_MONOMER

638. MNXR9564_i, EC 1.14.11.34
   H(+) + N(omega)-hydroxyarginine + CO(2) + succinate(2-) <=> 2-oxoglutarate + dioxygen + L-argininium(1+)  (intracellular)

639. 2-oxoglutarate:oxygen oxidoreductase (decarboxylating, ethylene-forming) (MNXR9562_i), EC 1.13.12.19
   2 H(+) + 2-oxoglutarate + dioxygen <=> 3 CO(2) + H2O + ethene  (intracellular)

640. R03758 (MNXR731_i), EC 1.1.1.103
   2 H(+) + L-2-amino-3-oxobutanoate <=> ammonioacetone + CO(2)  (intracellular)

641. MNXR62640_i, EC 2.5.1.3
   2 H(+) + 2-Methyl-4-amino-5-hydroxymethylpyrimidine diphosphate + 2-(2-carboxy-4-methylthiazol-5-yl)ethyl phosphate <=> diphosphate(3-) + CO(2) + thiamine(1+) monophosphate(2-)  (intracellular)
   Genes: MetaCyc_GJOB_717_MONOMER

642. MNXR11510_i, EC 6.3.4.6
   2 H(+) + urea-1-carboxylate + ADP + phosphate <=> urea + CO(2) + H2O + ATP  (intracellular)
   Genes: MetaCyc_GJOB_521_MONOMER

643. MNXR62140_i, EC 2.3.1.-
   a 3-oxo-cerotoyl-[acp] + CoA + CO(2) <=> a lignoceroyl-[acp] + malonyl-CoA  (intracellular)

644. MNXR24545_i, EC 2.3.1.-
   NADH(2-) + a trans-tetracos-2-enoyl-[acp] <=> a lignoceroyl-[acp] + NAD(+)  (intracellular)

645. Hydrogen:NAD+ oxidoreductase (MNXR56781_i), EC 1.12.1.2, 1.8.1.15
   H(+) + NADH(2-) <=> NAD(+) + H2  (intracellular)
   Genes: MetaCyc_GJOB_1665_MONOMER or MetaCyc_GJOB_1666_MONOMER

646. hydrogen:NADP+ oxidoreductase (MNXR56780_i), EC 1.12.1.2, 1.12.1.3
   H(+) + NADPH <=> NADP(+) + H2  (intracellular)
   Genes: MetaCyc_GJOB_1665_MONOMER or MetaCyc_GJOB_1666_MONOMER

647. MNXR64085_i, EC 1.1.1.100
   H(+) + a cis,cis-delta11,29-3-oxo-C48:2-[acp] + NADPH <=> a cis,cis-delta11,29-3-hydroxy C48:2-[acp] + NADP(+)  (intracellular)
   Genes: MetaCyc_GJOB_2304_MONOMER or MetaCyc_GJOB_4751_MONOMER

648. MNXR24584_i
   a cis,cis-delta11,29-3-hydroxy C48:2-[acp] <=> a trans-delta2-cis,cis-delta11,29-C48:3-[acp] + H2O  (intracellular)

649. Hg:NADP+ oxidoreductase (MNXR7463_i), EC 1.16.1.1
   H(+) + mercury(0) + NADP(+) <=> Hg(2+) + NADPH  (intracellular)
   Genes: MetaCyc_GJOB_5552_MONOMER or MetaCyc_GJOB_3118_MONOMER

650. alkylmercury mercuric-lyase (alkane-forming) (MNXR56648_i), EC 4.99.1.2
   H(+) + alkylmercury <=> Hg(2+) + A  (intracellular)
   Genes: MetaCyc_GJOB_5550_MONOMER

651. MNXR61702_i, EC 3.2.1.24
   A + alpha-D-mannose <=> H2O + alpha-D-mannoside  (intracellular)
   Genes: MetaCyc_GJOB_988_MONOMER

652. MNXR37828_i, EC 1.14.13.-
   3 H(+) + NADP(+) + divinyl protochlorophyllide a <=> NADPH + 131-oxo-magnesium-protoporphyrin IX 13-monomethyl ester  (intracellular)

653. MNXR37827_i, EC 1.14.13.-
   3 H(+) + NADP(+) + 131-oxo-magnesium-protoporphyrin IX 13-monomethyl ester <=> NADPH + 131-hydroxy-magnesium-protoporphyrin IX 13-monomethyl ester  (intracellular)

654. MNXR52397_i, EC 1.14.13.-
   H2O + NADPH + magnesium-protoporphyrin IX 13-monomethyl ester <=> 3 H(+) + NADP(+) + 131-hydroxy-magnesium-protoporphyrin IX 13-monomethyl ester  (intracellular)

655. MNXR18770_i, EC 1.1.1.-
   H(+) + NADPH + 4-(3'-acetyl-5'-hydroxy-4'-oxo-1',4'-dihydronapthalen-2'-yl)-3-oxobutanoate <=> NADP(+) + (S)-4-(3'-acetyl-5'-hydroxy-4'-oxo-1',4'-dihydronapthalen-2'-yl)-3-hydroxybutanoate  (intracellular)

656. MNXR21510_i, EC 1.1.1.100
   H(+) + a 3-oxo-pimelyl-[acp] methyl ester + NADPH <=> a 3R-hydroxypimelyl-[acp] methyl ester + NADP(+)  (intracellular)
   Genes: MetaCyc_GJOB_2304_MONOMER or MetaCyc_GJOB_4751_MONOMER

657. MNXR21511_i, EC 4.2.1.59
   a 3R-hydroxypimelyl-[acp] methyl ester <=> an enoylpimelyl-[acp] methyl ester + H2O  (intracellular)

658. MNXR19616_i, EC 1.1.1.100
   H(+) + NADPH + a 3-oxoacyl-[acp] <=> NADP(+) + a (3R)-3-hydroxyacyl-[acyl-carrier protein]  (intracellular)
   Genes: MetaCyc_GJOB_2304_MONOMER or MetaCyc_GJOB_4751_MONOMER

659. MNXR19611_i, EC 4.2.1.59
   H2O + a trans-2-enoyl-[acyl-carrier protein] <=> a (3R)-3-hydroxyacyl-[acyl-carrier protein]  (intracellular)

660. MNXR23932_i, EC 1.1.1.100
   H(+) + a 3-oxo-stearoyl-[acp] + NADPH <=> a (R)-3-hydroxystearoyl-[acp] + NADP(+)  (intracellular)

661. MNXR23933_i, EC 4.2.1.59
   a trans-octadec-2-enoyl-[acp] + H2O <=> a (R)-3-hydroxystearoyl-[acp]  (intracellular)

662. MNXR64080_i, EC 1.1.1.100
   H(+) + a cis-delta5-3-oxo-C24:1-[acp] + NADPH <=> a cis-delta5-3-hydroxyC24:1-[acp] + NADP(+)  (intracellular)

663. MNXR24474_i
   a cis-delta5-3-hydroxyC24:1-[acp] <=> a trans-delta2-cis-delta5-C24:2-[acp] + H2O  (intracellular)

664. MNXR64022_i, EC 1.3.1.-
   H(+) + NADH(2-) + a trans-delta2-cis-delta5-C24:2-[acp] <=> a cis-delta5-C24:1-[acp] + NAD(+)  (intracellular)

665. MNXR64045_i, EC 2.3.1.41
   a cis-delta5-C24:1-[acp] + a malonyl-[acp] <=> a cis-delta7-3-oxo-C26:1-[acp] + CO(2) + holo-[acyl-carrier protein]  (intracellular)

666. MNXR64038_i, EC 2.3.1.41
   a cis-docos-3-enoyl-[acp] + a malonyl-[acp] <=> a cis-delta5-3-oxo-C24:1-[acp] + CO(2) + holo-[acyl-carrier protein]  (intracellular)

667. MNXR37888_i, EC 3.1.2.14
   H2O + a palmitoleoyl-[acp] <=> H(+) + holo-[acyl-carrier protein] + palmitoleate  (intracellular)

668. MNXR37315_i, EC 2.3.1.41
   a 3-oxo-cis-Δ7-tetradecenoyl-[acp] + CO(2) + holo-[acyl-carrier protein] <=> a cis-Δ5-dodecenoyl-[acp] + a malonyl-[acp]  (intracellular)

669. MNXR24132_i, EC 1.3.1.10
   H(+) + a trans-Δ3-cis-Δ5-dodecenoyl-[acp] + NADPH <=> a cis-Δ5-dodecenoyl-[acp] + NADP(+)  (intracellular)

670. MNXR62742_i, EC 1.1.1.100
   H(+) + NADPH + a 3-oxo-docosapentaenoyl [acp] <=> NADP(+) + 3R-hydroxy-docosapentaenoyl [acp]  (intracellular)

671. MNXR20969_i, EC 1.1.1.100
   H(+) + a 3-oxo-cis-Δ9-hexadecenoyl-[acp] + NADPH <=> a 3R-hydroxy cis Δ9-hexadecenoyl-[acp] + NADP(+)  (intracellular)

672. MNXR20970_i, EC 4.2.1.59
   a 3R-hydroxy cis Δ9-hexadecenoyl-[acp] <=> a trans-Δ3-cis-Δ9-hexadecenoyl-[acp] + H2O  (intracellular)

673. MNXR20971_i, EC 1.3.1.10
   H(+) + a trans-Δ3-cis-Δ9-hexadecenoyl-[acp] + NADPH <=> NADP(+) + a palmitoleoyl-[acp]  (intracellular)

674. MNXR36778_i, EC 2.3.1.179
   a 3-oxo-cis-vaccenoyl-[acp] + CO(2) + holo-[acyl-carrier protein] <=> a palmitoleoyl-[acp] + a malonyl-[acp]  (intracellular)

675. RXN3O-1803
   a palmitoyl-[acp] + a malonyl-[acp] <=> a 3-oxo-stearoyl-[acp] + CO(2) + holo-[acyl-carrier protein]  (intracellular)

676. MNXR63788_i, EC 2.3.1.41
   H(+) + a palmitoyl-[acp] + malonyl-CoA <=> a 3-oxo-stearoyl-[acp] + CoA + CO(2)  (intracellular)

677. MNXR24590_i, EC 2.1.1.-
   a 3-oxo-C87-trans-keto-mycolate-[pks13-c-ppb] + CO(2) <=> a trans-keto-meroacyl-[pks13-ks] + a 2-carboxyl-cerotoyl-[pks13-c-ppb]  (intracellular)

678. MNXR24581_i, EC 2.1.1.-
   a trans-keto-meroacyl-[pks13-n-ppb] <=> a trans-keto-meroacyl-[pks13-ks]  (intracellular)

679. MNXR24589_i, EC 2.1.1.-
   a 3-oxo-C86-cis-keto-mycolate-[pks13-c-ppb] + CO(2) <=> a cis-keto-meroacyl-[pks13-ks] + a 2-carboxyl-cerotoyl-[pks13-c-ppb]  (intracellular)

680. MNXR24580_i, EC 2.1.1.-
   a cis-keto-meroacyl-[pks13-n-ppb] <=> a cis-keto-meroacyl-[pks13-ks]  (intracellular)

681. MNXR24587_i, EC 2.1.1.-
   a 3-oxo-C86-trans-methoxy-mycolate-[pks13-c-ppb] + CO(2) <=> a trans-methoxy-meroacyl-[pks13-ks] + a 2-carboxyl-cerotoyl-[pks13-c-ppb]  (intracellular)

682. MNXR24579_i, EC 2.1.1.-
   a trans-methoxy-meroacyl-[pks13-n-ppb] <=> a trans-methoxy-meroacyl-[pks13-ks]  (intracellular)

683. MNXR24586_i, EC 2.1.1.-
   a 3-oxo-C85-cis-methoxy-mycolate-[pks13-c-ppb] + CO(2) <=> a cis-methoxy-meroacyl-[pks13-ks] + a 2-carboxyl-cerotoyl-[pks13-c-ppb]  (intracellular)

684. MNXR24565_i, EC 2.1.1.-
   a cis-methoxy-meroacyl-[pks13-n-ppb] <=> a cis-methoxy-meroacyl-[pks13-ks]  (intracellular)

685. MNXR24585_i, EC 2.1.1.-
   a 3-oxo-C78-α-mycolate-[pks13-c-ppb] + CO(2) <=> an α-meroacyl-[pks13-ks] + a 2-carboxyl-cerotoyl-[pks13-c-ppb]  (intracellular)

686. MNXR24551_i, EC 2.1.1.-
   an α-meroacyl-[pks13-n-ppb] <=> an α-meroacyl-[pks13-ks]  (intracellular)

687. MNXR24486_i, EC 2.1.1.-
   a cis-keto-meroacyl-AMP + 2-carboxyl-cerotoyl-CoA <=> a cis-keto-meroacyl-[pks13-n-ppb] + CoA + AMP + a 2-carboxyl-cerotoyl-[pks13-c-ppb]  (intracellular)

688. MNXR24485_i, EC 2.1.1.-
   CoA + a trans-methoxy-meroacyl-[pks13-n-ppb] + AMP + a 2-carboxyl-cerotoyl-[pks13-c-ppb] <=> a trans-methoxy-meroacyl-AMP + 2-carboxyl-cerotoyl-CoA  (intracellular)

689. MNXR24487_i, EC 2.1.1.-
   CoA + a trans-keto-meroacyl-[pks13-n-ppb] + AMP + a 2-carboxyl-cerotoyl-[pks13-c-ppb] <=> a trans-keto-meroacyl-AMP + 2-carboxyl-cerotoyl-CoA  (intracellular)